One subsystem of iYL1228 strain model KP5649, a genome-scale metabolic model of Klebsiella pneumoniae strain KP5649: 54 reactions and 55 genes.

1. Calcium (Ca+2) transport out via proton antiport (periplasm)
   Calcium [cytosol] + H+ [periplasm] -> Calcium [periplasm] + H+ [cytosol]
   Genes: chaA

2. Calcium / sodium antiporter (1:1)
   Calcium [cytosol] + Sodium [periplasm] <-> Calcium [periplasm] + Sodium [cytosol]
   Genes: yrbG

3. Chloride transport out via proton antiport (2:1) (periplasm)
   2 Chloride [periplasm] + H+ [cytosol] -> 2 Chloride [cytosol] + H+ [periplasm]
   Genes: yadQ or ynfJ

4. Ferric 2,3-dihydroxybenzoylserine transport via ABC system (periplasm)
   ATP C10H12N5O13P3 [cytosol] + Ferric 2,3-dihydroxybenzoylserine [periplasm] + H2O [cytosol] -> ADP C10H12N5O10P2 [cytosol] + Ferric 2,3-dihydroxybenzoylserine [cytosol] + H+ [cytosol] + Phosphate [cytosol]
   Genes: fepC and fepG and fepD and fepB

5. Ferric-dicitrate transport via ABC system (periplasm)
   ATP C10H12N5O13P3 [cytosol] + Fe(III)hydroxamate [periplasm] + H2O [cytosol] -> ADP C10H12N5O10P2 [cytosol] + Fe(III)hydroxamate [cytosol] + H+ [cytosol] + Phosphate [cytosol]
   Genes: fhuC and fhuD and fhuB

6. Ferrichrome transport via ABC system (periplasm), EC 3.6.3.34
   ATP C10H12N5O13P3 [cytosol] + Ferrichrome [periplasm] + H2O [cytosol] -> ADP C10H12N5O10P2 [cytosol] + Ferrichrome [cytosol] + H+ [cytosol] + Phosphate [cytosol]
   Genes: fhuC and fhuD and fhuB

7. Ferrichrome reductase
   2 Ferrichrome + Reduced riboflavin -> 2 Fe2+ + 2 Ferrichrome minus Fe(III) + 2 H+ + Riboflavin C17H20N4O6  (cytosol)

8. Iron (Fe+2) transport out via proton antiport (periplasm)
   Fe2+ [cytosol] + H+ [periplasm] -> Fe2+ [periplasm] + H+ [cytosol]
   Genes: fieF

9. Iron (II) transport via ABC system (periplasm)
   ATP C10H12N5O13P3 [cytosol] + Fe2+ [periplasm] + H2O [cytosol] -> ADP C10H12N5O10P2 [cytosol] + Fe2+ [cytosol] + H+ [cytosol] + Phosphate [cytosol]
   Genes: feoB

10. Iron (II) transport in via proton symport (periplasm)
   Fe2+ [periplasm] + H+ [periplasm] -> Fe2+ [cytosol] + H+ [cytosol]
   Genes: mntH

11. Iron (+2) transport in via permease (no H+)
   Fe2+ [periplasm] -> Fe2+ [cytosol]
   Genes: ygiE

12. Fe-enterobactin transport via ABC system (periplasm), EC 3.6.3.34
   ATP C10H12N5O13P3 [cytosol] + Fe-enterobactin [periplasm] + H2O [cytosol] -> ADP C10H12N5O10P2 [cytosol] + Fe-enterobactin [cytosol] + H+ [cytosol] + Phosphate [cytosol]
   Genes: fepC and fepG and fepB and fepD

13. Enterochelin Esterase (Fe containing)
   Fe-enterobactin + 3 H2O -> 3 2,3-dihydroxybenzoylserine + Iron (Fe3+) + 3 H+  (cytosol)
   Genes: fes

14. Fe-enterobactin reduction (Fe(III)-unloading)
   2 Fe-enterobactin + Reduced riboflavin -> 2 Enterochelin + 2 Fe2+ + 2 H+ + Riboflavin C17H20N4O6  (cytosol)

15. Enterochelin Esterase, EC 3.1.1
   Enterochelin + 3 H2O -> 3 2,3-dihydroxybenzoylserine + 3 H+  (cytosol)
   Genes: fes

16. Ferroxamine transport via ABC system (periplasm)
   ATP C10H12N5O13P3 [cytosol] + Generic ferrioxamine-Fe-III [periplasm] + H2O [cytosol] -> ADP C10H12N5O10P2 [cytosol] + Generic ferrioxamine-Fe-III [cytosol] + H+ [cytosol] + Phosphate [cytosol]
   Genes: fhuC and fhuD and fhuB

17. Mercury (Hg+2) ABC transporter (periplasm)
   ATP C10H12N5O13P3 [cytosol] + H2O [cytosol] + Mercury charged 2 Hg [cytosol] -> ADP C10H12N5O10P2 [cytosol] + H+ [cytosol] + Mercury charged 2 Hg [periplasm] + Phosphate [cytosol]
   Genes: zntA

18. Mercury (Hg+2) transport out via proton antiport (periplasm)
   H+ [periplasm] + Mercury charged 2 Hg [cytosol] -> H+ [cytosol] + Mercury charged 2 Hg [periplasm]
   Genes: fieF

19. Magnesium (Mg+2) transport in/out via proton antiport (periplasm)
   2 H+ [cytosol] + Magnesium [periplasm] <-> 2 H+ [periplasm] + Magnesium [cytosol]

20. Magnesium (+2) transport in via diffusion
   Magnesium [periplasm] -> Magnesium [cytosol]
   Genes: corA

21. Magnesium (Mg+2) ABC transporter (ubtake, periplasm), EC 3.6.3.2
   ATP C10H12N5O13P3 [cytosol] + H2O [cytosol] + Magnesium [periplasm] -> ADP C10H12N5O10P2 [cytosol] + H+ [cytosol] + Magnesium [cytosol] + Phosphate [cytosol]
   Genes: mgtA

22. Molybdate transport via ABC system (periplasm), EC 3.6.3.29
   ATP C10H12N5O13P3 [cytosol] + H2O [cytosol] + Molybdate [periplasm] -> ADP C10H12N5O10P2 [cytosol] + H+ [cytosol] + Molybdate [cytosol] + Phosphate [cytosol]
   Genes: (cysA and cysW and cysP and cysU) or (cysA and cysW and sbp and cysU) or (modB and modC and modA)

23. Sodium proton antiporter (H:NA is 1.5) (periplasm)
   3 H+ [periplasm] + 2 Sodium [cytosol] -> 3 H+ [cytosol] + 2 Sodium [periplasm]
   Genes: nhaB

24. Sodium transport out via proton antiport (cytoplasm to periplasm)
   H+ [periplasm] + Sodium [cytosol] -> H+ [cytosol] + Sodium [periplasm]
   Genes: cmr or chaA

25. Ammonia reversible transport (periplasm)
   Ammonium [periplasm] <-> Ammonium [cytosol]
   Genes: amtB

26. Phosphate reversible transport via symport (periplasm)
   H+ [periplasm] + Phosphate [periplasm] <-> H+ [cytosol] + Phosphate [cytosol]
   Genes: pitA

27. Phosphate transport via ABC system (uptake, periplasm), EC 3.6.3.27
   ATP C10H12N5O13P3 [cytosol] + H2O [cytosol] + Phosphate [periplasm] -> ADP C10H12N5O10P2 [cytosol] + H+ [cytosol] + 2 Phosphate [cytosol]
   Genes: pstA and pstB and pstS and pstC

28. SO2 transport via diffusion (periplasm)
   Sulfur dioxide [periplasm] <-> Sulfur dioxide [cytosol]
   Genes: KPN_SPONT

29. Sulfate transport via ABC system (periplasm), EC 3.6.3.25
   ATP C10H12N5O13P3 [cytosol] + H2O [cytosol] + Sulfate [periplasm] -> ADP C10H12N5O10P2 [cytosol] + H+ [cytosol] + Phosphate [cytosol] + Sulfate [cytosol]
   Genes: (modB and modC and modA) or (cysA and cysW and sbp and cysU) or (cysA and cysW and cysP and cysU)

30. Thiosulfate transport via ABC system (periplasm), EC 3.6.3.25
   ATP C10H12N5O13P3 [cytosol] + H2O [cytosol] + Thiosulfate [periplasm] -> ADP C10H12N5O10P2 [cytosol] + H+ [cytosol] + Phosphate [cytosol] + Thiosulfate [cytosol]
   Genes: (cysA and cysW and cysP and cysU) or (cysA and cysW and sbp and cysU)

31. Tungstate transport via ABC system (periplasm), EC 3.6.3.55
   ATP C10H12N5O13P3 [cytosol] + H2O [cytosol] + Tungstate [periplasm] -> ADP C10H12N5O10P2 [cytosol] + H+ [cytosol] + Phosphate [cytosol] + Tungstate [cytosol]
   Genes: modB and modC and modA

32. Cadmium (Cd+2) ABC transporter (periplasm), EC 3.6.3.3, 3.6.3.46
   ATP C10H12N5O13P3 [cytosol] + Cadmium [cytosol] + H2O [cytosol] -> ADP C10H12N5O10P2 [cytosol] + Cadmium [periplasm] + H+ [cytosol] + Phosphate [cytosol]
   Genes: zntA

33. Cadmium (+2) transport in via permease (no H+)
   Cadmium [periplasm] -> Cadmium [cytosol]
   Genes: ygiE

34. Cadmium (Cd+2) transport out via proton antiport (periplasm)
   Cadmium [cytosol] + H+ [periplasm] -> Cadmium [periplasm] + H+ [cytosol]
   Genes: ybgR or fieF

35. Cobalt (Co+2) ABC transporter (periplasm)
   ATP C10H12N5O13P3 [cytosol] + Co2+ [cytosol] + H2O [cytosol] -> ADP C10H12N5O10P2 [cytosol] + Co2+ [periplasm] + H+ [cytosol] + Phosphate [cytosol]
   Genes: zntA

36. Cobalt transport in via permease (no H+)
   Co2+ [periplasm] -> Co2+ [cytosol]
   Genes: ygiE or corA

37. Cobalt (Co+2) transport out via proton antiport (periplasm)
   Co2+ [cytosol] + H+ [periplasm] -> Co2+ [periplasm] + H+ [cytosol]
   Genes: fieF or ybgR

38. Copper (Cu+2) ABC transporter (periplasm), EC 3.6.3, 3.6.3.4
   ATP C10H12N5O13P3 [cytosol] + Copper [cytosol] + H2O [cytosol] -> ADP C10H12N5O10P2 [cytosol] + Copper [periplasm] + H+ [cytosol] + Phosphate [cytosol]
   Genes: zntA

39. Copper transport in via permease (no H+)
   Copper [periplasm] -> Copper [cytosol]
   Genes: ygiE

40. Potassium ABC transporter (periplasm), EC 3.6.3.10, 3.6.3.12
   ATP C10H12N5O13P3 [cytosol] + H2O [cytosol] + Potassium [periplasm] -> ADP C10H12N5O10P2 [cytosol] + H+ [cytosol] + Potassium [cytosol] + Phosphate [cytosol]
   Genes: kdpC and kdpB and kdpA

41. Potassium transport out via proton antiport (periplasm)
   H+ [periplasm] + Potassium [cytosol] -> H+ [cytosol] + Potassium [periplasm]
   Genes: chaA or kefC or kefB or cmr

42. Potassium transport in via proton symport (periplasm)
   H+ [periplasm] + Potassium [periplasm] -> H+ [cytosol] + Potassium [cytosol]
   Genes: (trkA and sapD) or (trkH and sapD and trkA) or kup

43. Manganese (Mn+2) transport out via proton antiport (periplasm)
   H+ [periplasm] + Manganese [cytosol] -> H+ [cytosol] + Manganese [periplasm]
   Genes: fieF or ybgR

44. Manganese transport in via permease (no H+)
   Manganese [periplasm] -> Manganese [cytosol]
   Genes: ygiE

45. Nickle (Ni+2) ABC transporter (periplasm), EC 3.6.3.24
   ATP C10H12N5O13P3 [cytosol] + H2O [cytosol] + Nickel [cytosol] -> ADP C10H12N5O10P2 [cytosol] + H+ [cytosol] + Nickel [periplasm] + Phosphate [cytosol]
   Genes: zntA

46. Nickel (+2) transport in via permease (no H+)
   Nickel [periplasm] -> Nickel [cytosol]
   Genes: corA

47. Nickle (Ni+2) transport out via proton antiport (periplasm)
   H+ [periplasm] + Nickel [cytosol] -> H+ [cytosol] + Nickel [periplasm]
   Genes: ybgR or fieF

48. Nickel transport via ABC system (uptake, periplasm), EC 3.6.3.24
   ATP C10H12N5O13P3 [cytosol] + H2O [cytosol] + Nickel [periplasm] -> ADP C10H12N5O10P2 [cytosol] + H+ [cytosol] + Nickel [cytosol] + Phosphate [cytosol]
   Genes: mgtA or (nikB and nikD and nikA and nikC and nikE)

49. Nitrite transport in via proton symport, reversible (periplasm)
   H+ [periplasm] + Nitrite [periplasm] <-> H+ [cytosol] + Nitrite [cytosol]
   Genes: narK

50. Nitrate transport in via nitrite antiport (periplasm)
   Nitrite [cytosol] + Nitrate [periplasm] -> Nitrite [periplasm] + Nitrate [cytosol]
   Genes: narK

51. Zinc (Zn+2) ABC transporter, efflux (periplasm), EC 3.6.3.5
   ATP C10H12N5O13P3 [cytosol] + H2O [cytosol] + Zinc [cytosol] -> ADP C10H12N5O10P2 [cytosol] + H+ [cytosol] + Phosphate [cytosol] + Zinc [periplasm]
   Genes: zntA

52. Zinc transport in via permease (no H+)
   Zinc [periplasm] -> Zinc [cytosol]
   Genes: ygiE

53. Zinc (Zn+2) transport out via proton antiport (periplasm)
   H+ [periplasm] + Zinc [cytosol] -> H+ [cytosol] + Zinc [periplasm]
   Genes: ybgR or fieF

54. Zinc (Zn+2) transport via ABC system (periplasm), EC 3.6.3.5
   ATP C10H12N5O13P3 [cytosol] + H2O [cytosol] + Zinc [periplasm] -> ADP C10H12N5O10P2 [cytosol] + H+ [cytosol] + Phosphate [cytosol] + Zinc [cytosol]
   Genes: znuB and znuC and znuA

Subsystem: Inorganic Ion Transport and Metabolism